Base excision repair - Neisseria meningitidis NZ-05/33 (serogroup B)
KEGG pathway nmz03410
Organism: Neisseria meningitidis NZ-05/33 (serogroup B) (Prokaryotes > Bacteria > Betaproteobacteria > Neisseria)
Derived from the reference map by orthology, which does not show that the pathway is active here.
Class: Genetic Information Processing > Replication and repair

Base excision repair (BER) is the predominant DNA damage repair pathway for the processing of small base lesions, derived from oxidation and alkylation damages. BER is normally defined as DNA repair initiated by lesion-specific DNA glycosylases and completed by either of the two sub-pathways: short-patch BER where only one nucleotide is replaced and long-patch BER where 2-13 nucleotides are replaced. Each sub-pathway of BER relies on the formation of protein complexes that assemble at the site of the DNA lesion and facilitate repair in a coordinated fashion. This process of complex formation appears to provide an increase in specificity and efficiency to the BER pathway, thereby facilitating the maintenance of genome integrity by preventing the accumulation of highly toxic repair intermediates.

Genes
* nth (NMBNZ0533_0571): endonuclease III [K10773; EC 3.2.2.-, 4.2.99.18]
* ung (NMBNZ0533_1187): uracil-DNA glycosylase [K03648; EC 3.2.2.27]
* mutY (NMBNZ0533_1383): A/G-specific adenine glycosylase [K03575; EC 3.2.2.31]
* mutM (NMBNZ0533_1284): formamidopyrimidine-DNA glycosylase [K10563; EC 3.2.2.23, 4.2.99.18]
* tag (NMBNZ0533_1651): DNA-3-methyladenine glycosylase 1 [K01246; EC 3.2.2.20]
* NMBNZ0533_0454: putative uracil-DNA glycosylase, family 4 [K21929; EC 3.2.2.27]
* NMBNZ0533_1851: exodeoxyribonuclease III [K01142; EC 3.1.11.2]
* NMBNZ0533_2016: exodeoxyribonuclease III [K01142; EC 3.1.11.2]
* polA (NMBNZ0533_0341): DNA polymerase I [K02335; EC 2.7.7.7]
* recJ (NMBNZ0533_0885): single-stranded-DNA-specific exonuclease RecJ [K07462; EC 3.1.-.-]
* NMBNZ0533_0712: DNA ligase, NAD-dependent [K01972; EC 6.5.1.2]
